Path2Models BMID000000140386: Retinol metabolism
Organism: Deinococcus deserti (strain VCD115 / DSM 17065 / LMG 22923)
3 reactions and 4 genes.
The model assigns no subsystems; reactions are grouped by the KEGG pathway of their KEGG reaction, so a group may be only a fragment of its pathway. Arrows are two-way because the pipeline did not curate directions.

1. retinol:NAD+ oxidoreductase, EC 1.1.1.1, 1.1.1.105
   H(+) + NADH(2-) + retinal <-> all-trans-retinol + NAD(+)  (intracellular)
   Genes: Deide_03550

2. retinol: NADP+ oxidoreductase, EC 1.1.1.-, 1.1.1.105, 1.1.1.300
   H(+) + retinal + NADPH <-> all-trans-retinol + NADP(+)  (intracellular)
   Genes: Deide_03550

3. retinyl-palmitate palmitohydrolase, EC 3.1.1.-, 3.1.1.1, 3.1.1.13, 3.1.1.21, 3.1.1.3, 3.1.1.64
   H2O + all-trans-retinyl palmitate <-> H(+) + palmitate + all-trans-retinol  (intracellular)
   Genes: MetaCyc_GHOM_3430_MONOMER or MetaCyc_GHOM_1315_MONOMER or MetaCyc_GHOM_1964_MONOMER